Cysteine and methionine metabolism in Saccharomyces cerevisiae S288C
Subsystem of Model Exported from COBRA Toolbox (hongzhonglu/yeast_GEM_multi_omics_analysis), a genome-scale metabolic model of Saccharomyces cerevisiae S288C. It holds 22 reactions and 24 genes.

reaction | equation | compartment | EC | gene rule | PMID
r_0075: 5'-methylthioadenosine phosphorylase | 5'-S-methyl-5'-thioadenosine + phosphate → adenine + S-methyl-5-thio-alpha-D-ribose 1-phosphate | cytoplasm | - | MEU1 [YLR017W] | -
r_0087: 5-methylthioribose-1-phosphate isomerase | S-methyl-5-thio-alpha-D-ribose 1-phosphate ⇌ S-methyl-5-thio-D-ribulose 1-phosphate | cytoplasm | - | MRI1 [YPR118W] | -
r_0086: 5-methylthio-5-deoxy-D-ribulose 1-phosphate dehydratase | S-methyl-5-thio-D-ribulose 1-phosphate → 5-(methylsulfanyl)-2,3-dioxopentyl phosphate + H2O | cytoplasm | - | MDE1 [YJR024C] | -
r_0013: 2,3-diketo-5-methylthio-1-phosphopentane degradation reaction | 5-(methylsulfanyl)-2,3-dioxopentyl phosphate + 3 H2O → 4-methylthio-2-oxobutanoate + formate + 6 H+ + phosphate | cytoplasm | - | UTR4 [YEL038W] and ADI1 [YMR009W] | -
r_0026: 2-keto-4-methylthiobutyrate transamination | 4-methylthio-2-oxobutanoate + L-glutamate → 2-oxoglutarate + L-methionine | cytoplasm | - | BAT1 [YHR208W] or BAT2 [YJR148W] or ARO8 [YGL202W] or ARO9 [YHR137W] | -
r_4355: 2-aminobutanoate:2-oxoglutarate aminotransferase | 2-oxobutanoate + L-glutamate ⇌ 2-oxoglutarate + 2-aminobutanoate | cytoplasm | - | - | -
r_0726: methionine adenosyltransferase | ATP + H2O + L-methionine → diphosphate + phosphate + S-adenosyl-L-methionine | cytoplasm | - | SAM2 [YDR502C] or SAM1 [YLR180W] | -
r_0359: diphthine synthase | 2-(3-amino-3-carboxypropyl)-L-histidine + S-adenosyl-L-methionine → 2-[3-carboxy-3-(methylammonio)propyl]-L-histidine + H+ + S-adenosyl-L-homocysteine | cytoplasm | - | DPH5 [YLR172C] | -
r_0144: adenosylhomocysteinase | H2O + S-adenosyl-L-homocysteine → adenosine + L-homocysteine | cytoplasm | - | SAH1 [YER043C] | -
r_0085: 5-methyltetrahydropteroyltriglutamate-homocysteine S-methyltransferase | 5-methyltetrahydropteroyltri-L-glutamic acid + L-homocysteine → L-methionine + tetrahydropteroyltri-L-glutamic acid | cytoplasm | - | MET6 [YER091C] | -
r_4186: L-methionine:thioredoxin-disulfide S-oxidoreductase | H2O + L-methionine + TRX1 disulphide ⇌ H+ + TRX1 + L-methionine (S)-S-oxide | cytoplasm | - | MXR1 [YER042W] | -
r_4397: N-Acyl-Aliphatic-L-Amino Acid Amidohydrolase | H2O + N(alpha)-acetyl-L-methionine ⇌ acetate + L-methionine | cytoplasm | - | - | -
r_0544: homocysteine S-methyltransferase | L-homocysteine + S-adenosyl-L-methionine → H+ + L-methionine + S-adenosyl-L-homocysteine | cytoplasm | - | MHT1 [YLL062C] or SAM4 [YPL273W] | -
r_0727: methionine synthase | 5-methyltetrahydrofolate + L-homocysteine → L-methionine + THF | cytoplasm | - | MET6 [YER091C] | -
r_4374: 3-Sulfino-L-alanine 4-carboxy-lyase | H2O + 3-sulfino-L-alanine → H+ + L-alanine + sulphite | cytoplasm | - | - | -
r_4380: Amino-Acid N-Acetyltransferase | CoA + H+ + N-acetyl-L-cysteine ⇌ acetyl-CoA + L-cysteine | cytoplasm | - | - | -
r_0549: homoserine O-trans-acetylase | acetyl-CoA + L-homoserine → CoA + O-acetyl-L-homoserine | cytoplasm | - | MET2 [YNL277W] | -
r_0813: O-acetylhomoserine (thiol)-lyase | hydrogen sulfide + O-acetyl-L-homoserine → acetate + L-homocysteine | cytoplasm | - | MET17 [YLR303W] | -
r_0815: O-succinylhomoserine lyase (L-cysteine) | L-cysteine + O-succinyl-L-homoserine ⇌ H+ + L-cystathionine + succinate | cytoplasm | - | HSU1 [YLL058W] or YML082W or CYS3 [YAL012W] | -
r_0308: cystathionine b-lyase | H2O + L-cystathionine → ammonium + L-homocysteine + pyruvate | cytoplasm | - | IRC7 [YFR055W] or STR3 [YGL184C] | -
r_0310: cystathionine g-lyase | H2O + L-cystathionine → 2-oxobutanoate + ammonium + L-cysteine | cytoplasm | - | CYS3 [YAL012W] | -
r_4411: L-cysteate bisulfite-lyase (deaminating) | H2O + L-cysteate → ammonium + H+ + pyruvate + sulphite | cytoplasm | - | - | -

Genes: UTR4, ADI1, BAT1, BAT2, ARO8, ARO9, MEU1, MET6, MDE1, MRI1, SAH1, IRC7, STR3, CYS3, DPH5, MHT1, SAM4, MET2, SAM2, SAM1, MET17, HSU1, YML082W, MXR1